A KEGG organism pathway
Organism: Streptococcus pneumoniae D39 (virulent serotype 2) (Prokaryotes > Bacteria > Bacilli > Streptococcus)
Projected from a reference pathway through KEGG orthologs, so not all of it need apply to this organism.

[Reactions]
- L-Glutamate => L-Glutamyl 5-phosphate. ATP + L-Glutamate <=> ADP + L-Glutamyl 5-phosphate (R00239, EC 2.7.2.11). Catalysed by glutamate 5-kinase: proB (SPD_0822).
- L-Glutamyl 5-phosphate => L-Glutamate 5-semialdehyde. L-Glutamate 5-semialdehyde + Orthophosphate + NADP+ <=> L-Glutamyl 5-phosphate + NADPH + H+ (R03313, EC 1.2.1.41). Catalysed by glutamate-5-semialdehyde dehydrogenase: proA (SPD_0823).

[Compounds on the reference map, across all species]
CoA; L-Glutamate; Malonyl-CoA; L-Cysteine; L-Proline; Pantetheine; Pantetheine 4'-phosphate; L-Glutamate 5-semialdehyde; L-Glutamyl 5-phosphate; (S)-1-Pyrroline-5-carboxylate; Thienamycin; (5R)-Carbapen-2-em-3-carboxylate; Epithienamycin E; (2S,5S)-trans-Carboxymethylproline; (3S,5S)-Carbapenam-3-carboxylic acid; 8-Dehydroxythienamycin; Northienamycin; OA-6129 B1; OA-6129 B2; N-Acetylthienamycin; Epithienamycin F; OA-6129 A; OA-6129 C; MM 4550; Deacetylepithienamycin F; C20817; C20818; C20819; 2,3-Dihydrothienamycin; C20821; C20822; C20823

The pathway described above: Carbapenem biosynthesis - Streptococcus pneumoniae D39 (virulent serotype 2)
KEGG pathway spd00332
Class: Metabolism > Biosynthesis of other secondary metabolites

Carbapenems are broad-spectrum beta-lactam antibiotics, which are often considered as the antibiotics of last resort. A naturally occurring carbapenem, thienamycin, was first discovered in Streptomyces cattleya. This diagram shows how a simple carbapenem, carbapenem-3-carboxylate, is synthesized from malonyl-CoA and pyrroline-5-carboxylate. For structurally complex carbapenems, such as thienamycin, olivanic acid, epi-thienamycin and carbapenems of the OA-6129 group, uncertainty remains about the mechanism and timing for the inversion of the C-5 carbapenam bridgehead, the desaturation of the C-2/C-3 bond and the attachment of the C-2 and C-6 side chains.

[Related pathways]
- Arginine and proline metabolism
